One subsystem of Phenylobacterium-zucineum (paromita98/RECONSTRUCTION-OF-GENOME-SCALE-METABOLIC-MODEL), a genome-scale metabolic model of Phenylobacterium zucineum: 5 reactions and 4 genes.

1. NADP+ 2'-phosphohydrolase, EC 3.1.3.2
   H2O + NADP → Phosphate + NAD  (cytosol)
   Genes: NC_011144_1_3126845_3128302 or NC_011144_1_321696_320914

2. Riboflavin-5-phosphate phosphohydrolase (acid optimum), EC 3.1.3.2
   H2O + FMN → Riboflavin + Phosphate  (cytosol)
   Genes: NC_011144_1_3126845_3128302 or NC_011144_1_321696_320914

3. Glycerone phosphate phosphohydrolase (alkaline optimum), EC 3.1.3.2
   H2O + Glycerone-phosphate → Phosphate + Glycerone  (cytosol)
   Genes: NC_011144_1_2794286_2792778 or NC_011144_1_3126845_3128302 or NC_011144_1_321696_320914 or NC_011144_1_416858_418489

4. thiamin monophosphate phosphohydrolase, EC 3.1.3.2
   H2O + Thiamine phosphate → Phosphate + Thiamin  (cytosol)
   Genes: NC_011144_1_2794286_2792778 or NC_011144_1_3126845_3128302 or NC_011144_1_321696_320914 or NC_011144_1_416858_418489

5. 4-Nitrophenyl phosphate phosphohydrolase, EC 3.1.3.2
   H2O + 4-Nitrophenyl phosphate → Phosphate + PNP  (cytosol)
   Genes: NC_011144_1_2794286_2792778 or NC_011144_1_3126845_3128302 or NC_011144_1_321696_320914 or NC_011144_1_416858_418489

Subsystem: phosphate acquisition